Pathway: Degradation of aromatic compounds - Streptomyces sp. TN58
KEGG pathway sttn01220
Organism: Streptomyces sp. TN58 (Prokaryotes > Bacteria > Actinomycetota > Streptomyces)
The steps and any description are KEGG's general ones. This genome's genes are matched to them by orthology.
Class: Pathway map

[Reactions]
trans-Cinnamate => cis-3-(3-Carboxyethenyl)-3,5-cyclohexadiene-1,2-diol. trans-Cinnamate + Oxygen + NADH + H+ <=> cis-3-(3-Carboxyethenyl)-3,5-cyclohexadiene-1,2-diol + NAD+ (R06783, EC 1.14.12.19). Catalysed by 3-phenylpropionate/trans-cinnamate dioxygenase ferredoxin reductase component: BSL84_09235, BSL84_10890; 3-phenylpropionate/trans-cinnamate dioxygenase ferredoxin component: BSL84_08245.
trans-3-Hydroxycinnamate => trans-2,3-Dihydroxycinnamate. trans-3-Hydroxycinnamate + Oxygen + NADH + H+ <=> trans-2,3-Dihydroxycinnamate + H2O + NAD+ (R06787, EC 1.14.13.127). Catalysed by 3-(3-hydroxy-phenyl)propionate hydroxylase: BSL84_24720.
p-Tolualdehyde => Toluate. p-Tolualdehyde + NADP+ + H2O <=> Toluate + NADPH + H+ (R05289, EC 1.2.1.28). Catalysed by benzaldehyde dehydrogenase (NAD): BSL84_29625.
2-Methylbenzaldehyde => o-Toluate. 2-Methylbenzaldehyde + NADP+ + H2O <=> o-Toluate + NADPH + H+ (R05663, EC 1.2.1.28). Catalysed by benzaldehyde dehydrogenase (NAD): BSL84_29625.
3-Methylbenzaldehyde => m-Methylbenzoate. 3-Methylbenzaldehyde + NADP+ + H2O <=> m-Methylbenzoate + NADPH + H+ (R05664, EC 1.2.1.28). Catalysed by benzaldehyde dehydrogenase (NAD): BSL84_29625.
Benzaldehyde => Benzoate. Benzaldehyde + NAD+ + H2O <=> Benzoate + NADH + H+ (R01419, EC 1.2.1.28). Catalysed by benzaldehyde dehydrogenase (NAD): BSL84_29625.
4-Hydroxybenzoate => 3,4-Dihydroxybenzoate. 4-Hydroxybenzoate + Oxygen + NADPH + H+ <=> 3,4-Dihydroxybenzoate + NADP+ + H2O (R01298, EC 1.14.13.2). Catalysed by p-hydroxybenzoate 3-monooxygenase: BSL84_04415.
3-Hydroxybenzaldehyde => 3-Hydroxybenzoate. 3-Hydroxybenzaldehyde + NAD+ + H2O <=> 3-Hydroxybenzoate + NADH + H+ (R07667, EC 1.2.1.28). Catalysed by benzaldehyde dehydrogenase (NAD): BSL84_29625.
Phenol => 4-Hydroxybenzoate. 4-Hydroxybenzoate <=> Phenol + CO2 (R01238, EC 4.1.1.61). Catalysed by flavin prenyltransferase: BSL84_19355.
epsilon-Caprolactone => 6-Hydroxyhexanoic acid. epsilon-Caprolactone + H2O <=> 6-Hydroxyhexanoic acid (R03751, EC 3.1.1.17). Catalysed by gluconolactonase: BSL84_18430.
Adipate semialdehyde => Adipate. Adipate semialdehyde + NADP+ + H2O <=> Adipate + NADPH + H+ (R05099, EC 1.2.1.4). Catalysed by NADP-dependent aldehyde dehydrogenase: BSL84_08165.
3-(3-Hydroxyphenyl)propanoic acid => 3-(2,3-Dihydroxyphenyl)propanoate. 3-(3-Hydroxyphenyl)propanoic acid + Oxygen + NADH + H+ <=> 3-(2,3-Dihydroxyphenyl)propanoate + H2O + NAD+ (R06786, EC 1.14.13.127). Catalysed by 3-(3-hydroxy-phenyl)propionate hydroxylase: BSL84_24720.
Phenylpropanoate => cis-3-(Carboxy-ethyl)-3,5-cyclo-hexadiene-1,2-diol. Phenylpropanoate + Oxygen + NADH + H+ <=> cis-3-(Carboxy-ethyl)-3,5-cyclo-hexadiene-1,2-diol + NAD+ (R06782, EC 1.14.12.19). Catalysed by 3-phenylpropionate/trans-cinnamate dioxygenase ferredoxin reductase component: BSL84_09235, BSL84_10890; 3-phenylpropionate/trans-cinnamate dioxygenase ferredoxin component: BSL84_08245.
1-Hydroxymethylnaphthalene => 1-Naphthaldehyde. 1-Hydroxymethylnaphthalene + NAD+ <=> 1-Naphthaldehyde + NADH + H+ (R06917, EC 1.1.1.1). Catalysed by S-(hydroxymethyl)glutathione dehydrogenase / alcohol dehydrogenase: BSL84_07325, BSL84_10215.
(2-Naphthyl)methanol => 2-Naphthaldehyde. (2-Naphthyl)methanol + NAD+ <=> 2-Naphthaldehyde + NADH + H+ (R06927, EC 1.1.1.1). Catalysed by S-(hydroxymethyl)glutathione dehydrogenase / alcohol dehydrogenase: BSL84_07325, BSL84_10215.
